Benzoate degradation in Rhodopseudomonas palustris (strain HaA2)
Subsystem of Path2Models BMID000000140703, a genome-scale metabolic model of Rhodopseudomonas palustris (strain HaA2). It holds 33 reactions and 69 genes.
The model assigns no subsystems; reactions are grouped by the KEGG pathway of their KEGG reaction, so a group may be only a fragment of its pathway. Arrows are two-way because the pipeline did not curate directions.

1. (S)-3-Hydroxybutanoyl-CoA hydro-lyase, EC 4.2.1.-, 4.2.1.116, 4.2.1.17, 4.2.1.55
   H2O + crotonoyl-CoA(4-) <=> (S)-3-hydroxybutanoyl-CoA(4-)  (intracellular)
   Genes: RPB_0701 or RPB_1240 or RPB_2121 or RPB_3557 or RPB_4604 or MetaCyc_GHF1_565_MONOMER or MetaCyc_GHF1_1322_MONOMER or MetaCyc_GHF1_1705_MONOMER or MetaCyc_GHF1_1711_MONOMER or MetaCyc_GHF1_1766_MONOMER or MetaCyc_GHF1_2704_MONOMER or MetaCyc_GHF1_2738_MONOMER or MetaCyc_GHF1_3601_MONOMER or MetaCyc_GHF1_3680_MONOMER or MetaCyc_GHF1_4122_MONOMER or MetaCyc_GHF1_4513_MONOMER

2. (S)-3-Hydroxybutanoyl-CoA:NADP+ oxidoreductase, EC 1.1.1.157, 1.1.1.35
   H(+) + acetoacetyl-CoA(4-) + NADPH <=> (S)-3-hydroxybutanoyl-CoA(4-) + NADP(+)  (intracellular)
   Genes: RPB_0821 or RPB_1746 or RPB_4604

3. 4-hydroxybenzoate,NADPH:oxygen oxidoreductase (3-hydroxylating), EC 1.14.13.2, 1.14.13.33
   H2O + 3,4-dihydroxybenzoate + NADP(+) <=> H(+) + 4-hydroxybenzoate + dioxygen + NADPH  (intracellular)
   Genes: RPB_3583 or MetaCyc_GHF1_3627_MONOMER

4. 4-Hydroxybenzoate:CoA ligase (AMP-forming), EC 6.2.1.27
   diphosphate(3-) + AMP + 4-hydroxybenzoyl-CoA(4-) <=> CoA + 4-hydroxybenzoate + ATP  (intracellular)
   Genes: RPB_4656

5. 4-Hydroxybenzoyl-CoA hydrolase, EC 3.1.2.23
   H2O + 4-hydroxybenzoyl-CoA(4-) <=> H(+) + CoA + 4-hydroxybenzoate  (intracellular)
   Genes: RPB_4656 or MetaCyc_GHF1_4323_MONOMER

6. 4-hydroxybenzoate,NADH:oxygen oxidoreductase (3-hydroxylating), EC 1.14.13.33
   H2O + 3,4-dihydroxybenzoate + NAD(+) <=> H(+) + NADH(2-) + 4-hydroxybenzoate + dioxygen  (intracellular)
   Genes: RPB_3583

7. benzene,NADH:oxygene 1,2-oxidoreductase, EC 1.14.12.3
   H(+) + NADH(2-) + benzene + dioxygen <=> cis-1,2-dihydrobenzene-1,2-diol + NAD(+)  (intracellular)
   Genes: RPB_3656

8. 2-hydroxy-2-hydropyrone-4,6-dicarboxylate:NAD+ 6-oxidoreductase, EC 1.1.1.312, 1.2.1.45
   H(+) + NADH(2-) + 2-oxo-2H-pyran-4,6-dicarboxylate <=> 4-carboxy-2-hydroxymuconate semialdehyde hemiacetal + NAD(+)  (intracellular)
   Genes: RPB_0871

9. 4-carboxy-2-hydroxymuconate semialdehyde hemiacetal:NADP+ 2-oxidoreductase, EC 1.1.1.312, 1.2.1.45
   H(+) + 2-oxo-2H-pyran-4,6-dicarboxylate + NADPH <=> 4-carboxy-2-hydroxymuconate semialdehyde hemiacetal + NADP(+)  (intracellular)
   Genes: RPB_0871 or MetaCyc_GHF1_885_MONOMER

10. 2-Hydroxy-2-hydropyrone-4,6-dicarboxylate lyase (decyclizing), EC 5.5.1.1
   4-carboxy-2-hydroxymuconate semialdehyde hemiacetal <=> 4-Carboxy-2-hydroxymuconate semialdehyde  (intracellular)
   Genes: RPB_0871

11. Protocatechuate:oxygen 4,5-oxidoreductase (decyclizing), EC 1.13.11.8
   H(+) + 4-Carboxy-2-hydroxymuconate semialdehyde <=> 3,4-dihydroxybenzoate + dioxygen  (intracellular)
   Genes: RPB_0872 or RPB_0873 or RPB_1060 or RPB_1061 or MetaCyc_GHF1_1075_MONOMER or MetaCyc_GHF1_886_MONOMER or MetaCyc_GHF1_887_MONOMER or MetaCyc_GHF1_1076_MONOMER

12. Protocatechuate:oxygen 3,4-oxidoreductase (decyclizing), EC 1.13.11.3
   2 H(+) + 3-carboxy-cis,cis-muconate(3-) <=> 3,4-dihydroxybenzoate + dioxygen  (intracellular)

13. Catechol:oxygen 2,3-oxidoreductase (decyclizing), EC 1.13.11.2
   H(+) + 2-Hydroxymuconate semialdehyde <=> H(+) + catechol + dioxygen  (intracellular)
   Genes: RPB_1705 or MetaCyc_GHF1_1725_MONOMER

14. 2,3-dihydroxybenzoate carboxy-lyase, EC 4.1.1.46
   H(+) + 2,3-dihydroxybenzoate <=> CO(2) + catechol  (intracellular)
   Genes: RPB_3105

15. 4-Carboxymuconolactone carboxy-lyase, EC 4.1.1.44
   H(+) + 2-(carboxylatomethyl)-5-oxo-2,5-dihydro-2-furoate(2-) <=> CO(2) + 5-oxo-4,5-dihydro-2-furylacetate  (intracellular)
   Genes: RPB_0830 or RPB_1568 or RPB_4676 or MetaCyc_GHF1_844_MONOMER or MetaCyc_GHF1_1588_MONOMER or MetaCyc_GHF1_4736_MONOMER

16. 4-carboxymethylbut-3-en-4-olide enol-lactonohydrolase, EC 3.1.1.24
   H2O + 5-oxo-4,5-dihydro-2-furylacetate <=> H(+) + 3-oxoadipate  (intracellular)

17. 3-oxoadipate:NADP+ oxidoreductase, EC 1.3.1.32
   H(+) + maleylacetate + NADPH <=> NADP(+) + 3-oxoadipate  (intracellular)
   Genes: MetaCyc_GHF1_1726_MONOMER

18. 4-Oxalocrotonate carboxy-lyase, EC 4.1.1.77
   H(+) + (3E)-2-oxohex-3-enedioate <=> CO(2) + 2-Hydroxy-2,4-pentadienoate  (intracellular)
   Genes: MetaCyc_GHF1_1728_MONOMER

19. 2-hydroxymuconate-semialdehyde formylhydrolase, EC 3.7.1.9
   2-Hydroxymuconate semialdehyde + H2O <=> H(+) + formate + 2-Hydroxy-2,4-pentadienoate  (intracellular)

20. 2,3-dihydroxybenzenesulfonate 2,3-dioxygenase, EC 1.13.11.2
   H2O + 2,3-dihydroxybenzenesulfonate + dioxygen <=> 2 H(+) + (3E)-2-oxohex-3-enedioate + HSO(3)(-)  (intracellular)
   Genes: RPB_1705 or MetaCyc_GHF1_1725_MONOMER

21. R03966, EC 5.3.2.-, 5.3.2.6
   (3E)-2-oxohex-3-enedioate <=> (3E)-2-oxohex-3-enedioate  (intracellular)
   Genes: RPB_1186 or MetaCyc_GHF1_1204_MONOMER or MetaCyc_GHF1_2802_MONOMER

22. 2-Hydroxymuconate semialdehyde:NAD+ 6-oxidoreductase, EC 1.2.1.-, 1.2.1.32, 1.2.1.85
   2-Hydroxymuconate semialdehyde + H2O + NAD(+) <=> H(+) + NADH(2-) + (3E)-2-oxohex-3-enedioate  (intracellular)
   Genes: MetaCyc_GHF1_1726_MONOMER

23. acetaldehyde:NAD+ oxidoreductase (CoA-acetylating), EC 1.2.1.10
   H(+) + NADH(2-) + acetyl-CoA(4-) <=> CoA + acetaldehyde + NAD(+)  (intracellular)
   Genes: MetaCyc_GHF1_3150_MONOMER or MetaCyc_GHF1_3292_MONOMER or MetaCyc_GHF1_3680_MONOMER or MetaCyc_GHF1_3892_MONOMER

24. Acetyl-CoA:acetyl-CoA C-acetyltransferase, EC 2.3.1.16, 2.3.1.9
   CoA + acetoacetyl-CoA(4-) <=> 2 acetyl-CoA(4-)  (intracellular)
   Genes: RPB_0509 or RPB_1682 or RPB_1748 or RPB_2101 or RPB_2350 or RPB_4151 or RPB_4605

25. R05586, EC 2.3.1.-
   CoA + 3-oxopimeloyl-CoA(5-) <=> acetyl-CoA(4-) + glutaryl-CoA(5-)  (intracellular)
   Genes: RPB_3607 or RPB_4083

26. Succinyl-CoA:acetyl-CoA C-acyltransferase, EC 2.3.1.-, 2.3.1.16, 2.3.1.174
   CoA + 3-oxoadipyl-CoA(5-) <=> acetyl-CoA(4-) + succinyl-CoA(5-)  (intracellular)
   Genes: RPB_0525

27. 4-carboxy-4-hydroxy-2-oxoadipate oxaloacetate-lyase (pyruvate-forming), EC 4.1.3.17, 4.1.3.-
   pyruvate + oxaloacetate <=> 2-hydroxy-4-oxobutane-1,2,4-tricarboxylate  (intracellular)
   Genes: RPB_0876 or MetaCyc_GHF1_890_MONOMER

28. R04399, EC 4.2.1.-, 4.2.1.83
   (1E)-4-oxobut-1-ene-1,2,4-tricarboxylate + H2O <=> 2-hydroxy-4-oxobutane-1,2,4-tricarboxylate  (intracellular)
   Genes: RPB_0877 or MetaCyc_GHF1_891_MONOMER

29. 4-hydroxy-4-methyl-2-oxoglutarate pyruvate-lyase (pyruvate-forming), EC 4.1.3.17
   2 pyruvate <=> 4-hydroxy-4-methyl-2-oxoglutarate(2-)  (intracellular)
   Genes: RPB_0876

30. benzoate:CoA ligase (AMP-forming), EC 6.2.1.25
   diphosphate(3-) + AMP + benzoyl-CoA <=> CoA + benzoate + ATP  (intracellular)
   Genes: RPB_4656 or MetaCyc_GHF1_4716_MONOMER

31. 2-Carboxy-2,5-dihydro-5-oxofuran-2-acetate lyase (decyclizing), EC 5.5.1.2
   H(+) + 3-carboxy-cis,cis-muconate(3-) <=> 2-(carboxylatomethyl)-5-oxo-2,5-dihydro-2-furoate(2-)  (intracellular)
   Genes: MetaCyc_GHF1_3737_MONOMER

32. R07839, EC 5.3.3.16
   (1E)-4-oxobut-1-ene-1,2,4-tricarboxylate <=> (1E)-4-oxobut-1-ene-1,2,4-tricarboxylate  (intracellular)
   Genes: RPB_0878

33. 2-pyrone-4,6-dicarboxylate lactonohydrolase, EC 3.1.1.57
   H(+) + (1E)-4-oxobut-1-ene-1,2,4-tricarboxylate <=> 2-oxo-2H-pyran-4,6-dicarboxylate + H2O  (intracellular)
   Genes: RPB_0874 or MetaCyc_GHF1_888_MONOMER

Genes: RPB_0701, RPB_1240, RPB_2121, RPB_3557, RPB_4604, MetaCyc_GHF1_565_MONOMER, MetaCyc_GHF1_1322_MONOMER, MetaCyc_GHF1_1705_MONOMER, MetaCyc_GHF1_1711_MONOMER, MetaCyc_GHF1_1766_MONOMER, MetaCyc_GHF1_2704_MONOMER, MetaCyc_GHF1_2738_MONOMER, MetaCyc_GHF1_3601_MONOMER, MetaCyc_GHF1_3680_MONOMER, MetaCyc_GHF1_4122_MONOMER, MetaCyc_GHF1_4513_MONOMER, RPB_0509, RPB_1682, RPB_1748, RPB_2101, RPB_2350, RPB_4151, RPB_4605, RPB_3656, RPB_3583, MetaCyc_GHF1_3627_MONOMER, RPB_0872, RPB_0873, RPB_1060, RPB_1061, MetaCyc_GHF1_1075_MONOMER, MetaCyc_GHF1_886_MONOMER, MetaCyc_GHF1_887_MONOMER, MetaCyc_GHF1_1076_MONOMER, RPB_0877, MetaCyc_GHF1_891_MONOMER, RPB_0878, RPB_0874, MetaCyc_GHF1_888_MONOMER, RPB_0871, MetaCyc_GHF1_885_MONOMER, RPB_0876, MetaCyc_GHF1_890_MONOMER, RPB_0830, RPB_1568, RPB_4676, MetaCyc_GHF1_844_MONOMER, MetaCyc_GHF1_1588_MONOMER, MetaCyc_GHF1_4736_MONOMER, RPB_4656, MetaCyc_GHF1_4716_MONOMER, RPB_3607, RPB_4083, RPB_0821, RPB_1746, RPB_0525, RPB_1705, MetaCyc_GHF1_1725_MONOMER, RPB_1186, MetaCyc_GHF1_1204_MONOMER, MetaCyc_GHF1_2802_MONOMER, RPB_3105, MetaCyc_GHF1_4323_MONOMER, MetaCyc_GHF1_1728_MONOMER, MetaCyc_GHF1_1726_MONOMER, MetaCyc_GHF1_3737_MONOMER, MetaCyc_GHF1_3150_MONOMER, MetaCyc_GHF1_3292_MONOMER, MetaCyc_GHF1_3892_MONOMER